# Biosynthesis of nucleotide sugars - Faecalibacillus intestinalis
KEGG pathway fit01250
Organism: Faecalibacillus intestinalis (Prokaryotes > Bacteria > other Bacillota > Faecalibacillus)
Genes are placed on KEGG's reference pathway by orthology. The organism may not use every step.
Class: Pathway map

[UDP-MurNAc biosynthesis, Fru-6P => UDP-MurNAc (module M00995, complete in this genome)]
(1) D-Fructose 6-phosphate => D-Glucosamine 6-phosphate. L-Glutamine + D-Fructose 6-phosphate <=> L-Glutamate + D-Glucosamine 6-phosphate (R00768, EC 2.6.1.16). Catalysed by glutamine---fructose-6-phosphate transaminase (isomerizing): glmS (Fi14EGH31_17160).
(2) D-Glucosamine 6-phosphate => alpha-D-Glucosamine 1-phosphate. alpha-D-Glucosamine 1-phosphate <=> D-Glucosamine 6-phosphate (R02060, EC 5.4.2.10). Catalysed by phosphoglucosamine mutase: glmM (Fi14EGH31_21430).
(3) alpha-D-Glucosamine 1-phosphate => N-Acetyl-alpha-D-glucosamine 1-phosphate. Acetyl-CoA + alpha-D-Glucosamine 1-phosphate <=> CoA + N-Acetyl-alpha-D-glucosamine 1-phosphate (R05332, EC 2.3.1.157). Catalysed by bifunctional UDP-N-acetylglucosamine pyrophosphorylase / glucosamine-1-phosphate N-acetyltransferase: glmU (Fi14EGH31_00330); glucosamine-1-phosphate N-acetyltransferase: Fi14EGH31_22360.
(4) N-Acetyl-alpha-D-glucosamine 1-phosphate => UDP-N-acetyl-alpha-D-glucosamine. UTP + N-Acetyl-alpha-D-glucosamine 1-phosphate <=> Diphosphate + UDP-N-acetyl-alpha-D-glucosamine (R00416, EC 2.7.7.23). Catalysed by bifunctional UDP-N-acetylglucosamine pyrophosphorylase / glucosamine-1-phosphate N-acetyltransferase: glmU.
(5) UDP-N-acetyl-alpha-D-glucosamine => UDP-N-acetyl-3-(1-carboxyvinyl)-D-glucosamine. Phosphoenolpyruvate + UDP-N-acetyl-alpha-D-glucosamine <=> UDP-N-acetyl-3-(1-carboxyvinyl)-D-glucosamine + Orthophosphate (R00660, EC 2.5.1.7). Catalysed by UDP-N-acetylglucosamine 1-carboxyvinyltransferase: murAB (Fi14EGH31_26990).
(6) UDP-N-acetyl-3-(1-carboxyvinyl)-D-glucosamine => UDP-N-acetylmuramate. UDP-N-acetylmuramate + NAD+ <=> UDP-N-acetyl-3-(1-carboxyvinyl)-D-glucosamine + NADH + H+ (R03191, EC 1.3.1.98). Catalysed by UDP-N-acetylmuramate dehydrogenase: murB (Fi14EGH31_21390). Alternatively: UDP-N-acetylmuramate + NADP+ <=> UDP-N-acetyl-3-(1-carboxyvinyl)-D-glucosamine + NADPH + H+ (R03192, EC 1.3.1.98). Catalysed by UDP-N-acetylmuramate dehydrogenase: murB.

[dTDP-L-Rha biosynthesis, Glc-1P => dTDP-L-Rha (module M00793, complete in this genome)]
(1) D-Glucose 1-phosphate => dTDP-glucose. dTTP + D-Glucose 1-phosphate <=> Diphosphate + dTDP-glucose (R02328, EC 2.7.7.24). Catalysed by glucose-1-phosphate thymidylyltransferase: rfbA (Fi14EGH31_01760).
(2) dTDP-glucose => dTDP-4-oxo-6-deoxy-D-glucose. dTDP-glucose <=> dTDP-4-oxo-6-deoxy-D-glucose + H2O (R06513, EC 4.2.1.46). Catalysed by dTDP-glucose 4,6-dehydratase: Fi14EGH31_01740.
(3) dTDP-4-oxo-6-deoxy-D-glucose <=> dTDP-4-dehydro-beta-L-rhamnose (R06514, EC 5.1.3.13). Catalysed by dTDP-4-dehydrorhamnose 3,5-epimerase: rfbC (Fi14EGH31_01750).
(4) dTDP-4-dehydro-beta-L-rhamnose => dTDP-L-rhamnose. dTDP-L-rhamnose + NADP+ <=> dTDP-4-dehydro-beta-L-rhamnose + NADPH + H+ (R02777, EC 1.1.1.133). Catalysed by dTDP-4-dehydrorhamnose reductase: Fi14EGH31_20300, rmlD (Fi14EGH31_26550).

[UDP-Glc biosynthesis, Glc => UDP-Glc (module M00549, complete in this genome)]
(1) alpha-D-Glucose => alpha-D-Glucose 6-phosphate. ATP + alpha-D-Glucose <=> ADP + alpha-D-Glucose 6-phosphate (R01786, EC 2.7.1.2). Catalysed by glucokinase: glcK (Fi14EGH31_11890).
(2) alpha-D-Glucose 6-phosphate => D-Glucose 1-phosphate. D-Glucose 1-phosphate <=> alpha-D-Glucose 6-phosphate (R00959, EC 5.4.2.2). Catalysed by phosphoglucomutase: Fi14EGH31_22620.
(3) D-Glucose 1-phosphate => UDP-glucose. UTP + D-Glucose 1-phosphate <=> Diphosphate + UDP-glucose (R00289, EC 2.7.7.9). Catalysed by UTP--glucose-1-phosphate uridylyltransferase: gtaB_1 (Fi14EGH31_05810), gtaB_2 (Fi14EGH31_22350).

[UDP-Gal biosynthesis, Gal => UDP-Gal (module M00554, complete in this genome)]
(1) alpha-D-Galactose => alpha-D-Galactose 1-phosphate. ATP + alpha-D-Galactose <=> ADP + alpha-D-Galactose 1-phosphate (R01092, EC 2.7.1.6). Catalysed by galactokinase: galK (Fi14EGH31_18920).
(2) alpha-D-Galactose 1-phosphate => UDP-alpha-D-galactose. UDP-glucose + alpha-D-Galactose 1-phosphate <=> D-Glucose 1-phosphate + UDP-alpha-D-galactose (R00955, EC 2.7.7.12). Catalysed by UDPglucose--hexose-1-phosphate uridylyltransferase: galT (Fi14EGH31_18930).

[UDP-GlcA/GalA biosynthesis, UDP-Glc => UDP-GlcA => UDP-GalA (module M00999, complete in this genome)]
(1) UDP-glucose => UDP-glucuronate. UDP-glucose + H2O + 2 NAD+ <=> UDP-glucuronate + 2 NADH + 2 H+ (R00286, EC 1.1.1.22). Catalysed by UDPglucose 6-dehydrogenase: ugd (Fi14EGH31_06790).
(2) UDP-glucuronate <=> UDP-D-galacturonate (R01385, EC 5.1.3.6). Catalysed by UDP-glucuronate 4-epimerase: Fi14EGH31_06760.

[Further reactions]
  D-glycero-beta-D-manno-Heptose 1,7-bisphosphate => D-glycero-beta-D-manno-Heptose 1-phosphate. D-glycero-beta-D-manno-Heptose 1,7-bisphosphate + H2O <=> D-glycero-beta-D-manno-Heptose 1-phosphate + Orthophosphate (R05647, EC 3.1.3.82). Catalysed by D-glycero-D-manno-heptose 1,7-bisphosphate phosphatase: Fi14EGH31_18330.
  D-Fructose 6-phosphate <=> D-Mannose 6-phosphate. D-Mannose 6-phosphate <=> D-Fructose 6-phosphate (R00772, EC 5.3.1.8). Catalysed by mannose-6-phosphate isomerase: Fi14EGH31_16370, pmi (Fi14EGH31_21190).
  dTDP-3-oxo-6-deoxy-D-glucose => dTDP-3-amino-3,6-dideoxy-D-glucose. dTDP-3-oxo-6-deoxy-D-glucose + L-Glutamate <=> dTDP-3-amino-3,6-dideoxy-D-glucose + 2-Oxoglutarate (R06423, EC 2.6.1.89). Catalysed by dTDP-3-amino-3,6-dideoxy-alpha-D-glucopyranose transaminase: Fi14EGH31_26840.
  D-glycero-alpha-D-manno-Heptose 1,7-bisphosphate => D-glycero-alpha-D-manno-Heptose 1-phosphate. D-glycero-alpha-D-manno-Heptose 1,7-bisphosphate + H2O <=> D-glycero-alpha-D-manno-Heptose 1-phosphate + Orthophosphate (R09771, EC 3.1.3.83). Catalysed by D-glycero-D-manno-heptose 1,7-bisphosphate phosphatase: Fi14EGH31_18330.
  UDP-2-acetamido-4-dehydro-2,6-dideoxyglucose => UDP-2-acetamido-4-amino-2,4,6-trideoxy-D-galactose. UDP-2-acetamido-4-dehydro-2,6-dideoxyglucose + L-Glutamate <=> UDP-2-acetamido-4-amino-2,4,6-trideoxy-D-galactose + 2-Oxoglutarate (R13442, EC 2.6.1.-). Catalysed by UDP-4-amino-4,6-dideoxy-N-acetyl-beta-L-altrosamine / UDP-2-acetamido-4-dehydro-2,6-dideoxyglucose transaminase: Fi14EGH31_06670.
  UDP-glucose <=> UDP-alpha-D-galactose (R00291, EC 5.1.3.2). Catalysed by UDP-glucose 4-epimerase: galE (Fi14EGH31_03220), GalE (Fi14EGH31_18940).
  D-Glucose 1-phosphate => ADP-glucose. ATP + D-Glucose 1-phosphate <=> Diphosphate + ADP-glucose (R00948, EC 2.7.7.27). Catalysed by glucose-1-phosphate adenylyltransferase: glgC_1 (Fi14EGH31_24990), glgC_2 (Fi14EGH31_25000).
  alpha-D-Glucose 6-phosphate <=> D-Fructose 6-phosphate (R13199, EC 5.3.1.9). Catalysed by glucose-6-phosphate isomerase: pgi (Fi14EGH31_10710).
  D-Fructose => D-Fructose 6-phosphate. ATP + D-Fructose <=> ADP + D-Fructose 6-phosphate (R00760, EC 2.7.1.4). Catalysed by fructokinase: gmuE (Fi14EGH31_23890).

[Modules complete in this genome]
  UDP-Glc biosynthesis, Glc => UDP-Glc (M00549)
  UDP-Gal biosynthesis, Gal => UDP-Gal (M00554)
  dTDP-L-Rha biosynthesis, Glc-1P => dTDP-L-Rha (M00793)
  UDP-GlcNAc biosynthesis, prokaryotes, Fru-6P => UDP-GlcNAc (M00909)
  UDP-MurNAc biosynthesis, Fru-6P => UDP-MurNAc (M00995)
  UDP-GlcA/GalA biosynthesis, UDP-Glc => UDP-GlcA => UDP-GalA (M00999)
